A KEGG organism pathway
Organism: Helicobacter pylori SNT49 (Prokaryotes > Bacteria > Campylobacterota > Helicobacter) (part 2 of 4)
Derived from the reference map by orthology, which does not show that the pathway is active here.

[Reaction sequence 20]
1. Chorismate <=> 3-[(1-Carboxyvinyl)oxy]benzoate. Chorismate <=> 3-[(1-Carboxyvinyl)oxy]benzoate + H2O (R10666, EC 4.2.1.151). Catalysed by chorismate dehydratase: HPSNT_04015.
2. 3-[(1-Carboxyvinyl)oxy]benzoate <=> 6-Amino-6-deoxyfutalosine. S-Adenosyl-L-methionine + 3-[(1-Carboxyvinyl)oxy]benzoate + H2O <=> 6-Amino-6-deoxyfutalosine + L-Methionine + HCO3- (R10667, EC 2.5.1.120). Catalysed by aminodeoxyfutalosine synthase: HPSNT_03370.
3. 6-Amino-6-deoxyfutalosine <=> Dehypoxanthine futalosine. 6-Amino-6-deoxyfutalosine + H2O <=> Dehypoxanthine futalosine + Adenine (R10668, EC 3.2.2.30). Catalysed by adenosylhomocysteine/aminodeoxyfutalosine nucleosidase: HPSNT_00615.
4. Dehypoxanthine futalosine <=> Cyclic dehypoxanthine futalosine. Dehypoxanthine futalosine + S-Adenosyl-L-methionine <=> Cyclic dehypoxanthine futalosine + 5'-Deoxyadenosine + L-Methionine (R08588, EC 1.21.98.1). Catalysed by cyclic dehypoxanthinyl futalosine synthase: HPSNT_03380.
5. Cyclic dehypoxanthine futalosine <=> 1,4-Dihydroxy-6-naphthoate. Cyclic dehypoxanthine futalosine <=> 1,4-Dihydroxy-6-naphthoate + Glycerone (R08589, EC 4.1.99.29). Catalysed by 5,8-dihydroxy-2-naphthoate synthase: HPSNT_00925.

[Reaction sequence 21]
1. IMP <=> N6-(1,2-Dicarboxyethyl)-AMP. GTP + IMP + L-Aspartate <=> GDP + Orthophosphate + N6-(1,2-Dicarboxyethyl)-AMP (R01135, EC 6.3.4.4). Catalysed by adenylosuccinate synthase: HPSNT_01465.
2. N6-(1,2-Dicarboxyethyl)-AMP <=> AMP. N6-(1,2-Dicarboxyethyl)-AMP <=> Fumarate + AMP (R01083, EC 4.3.2.2). Catalysed by adenylosuccinate lyase: HPSNT_05520.
3. AMP <=> ADP. ATP + AMP <=> 2 ADP (R00127, EC 2.7.4.3). Catalysed by adenylate kinase: adk (HPSNT_03180).
4. ADP <=> ATP. ATP + NDP <=> ADP + Nucleoside triphosphate (R00331, EC 2.7.4.6). Catalysed by nucleoside-diphosphate kinase: ndk.

[Reaction sequence 22]
1. D-Ribulose 5-phosphate <=> D-Arabinose 5-phosphate. D-Arabinose 5-phosphate <=> D-Ribulose 5-phosphate (R01530, EC 5.3.1.13). Catalysed by arabinose-5-phosphate isomerase: HPSNT_07030.
2. D-Arabinose 5-phosphate <=> 3-Deoxy-D-manno-octulosonate 8-phosphate. 3-Deoxy-D-manno-octulosonate 8-phosphate + Orthophosphate <=> Phosphoenolpyruvate + D-Arabinose 5-phosphate + H2O (R03254, EC 2.5.1.55). Catalysed by 2-dehydro-3-deoxyphosphooctonate aldolase (KDO 8-P synthase): HPSNT_00015.
3. 3-Deoxy-D-manno-octulosonate 8-phosphate <=> 3-Deoxy-D-manno-octulosonate. 3-Deoxy-D-manno-octulosonate 8-phosphate + H2O <=> 3-Deoxy-D-manno-octulosonate + Orthophosphate (R03350, EC 3.1.3.45). Catalysed by 3-deoxy-D-manno-octulosonate 8-phosphate phosphatase (KDO 8-P phosphatase): HPSNT_07880.
4. 3-Deoxy-D-manno-octulosonate <=> CMP-3-deoxy-D-manno-octulosonate. CTP + 3-Deoxy-D-manno-octulosonate <=> Diphosphate + CMP-3-deoxy-D-manno-octulosonate (R03351, EC 2.7.7.38). Catalysed by 3-deoxy-manno-octulosonate cytidylyltransferase (CMP-KDO synthetase): HPSNT_01340.

[Reaction sequence 23]
1. beta-D-Glucose 6-phosphate <=> D-Glucono-1,5-lactone 6-phosphate. beta-D-Glucose 6-phosphate + NADP+ <=> D-Glucono-1,5-lactone 6-phosphate + NADPH + H+ (R02736, EC 1.1.1.363, 1.1.1.49). Catalysed by glucose-6-phosphate 1-dehydrogenase: HPSNT_05460.
2. D-Glucono-1,5-lactone 6-phosphate <=> 6-Phospho-D-gluconate. D-Glucono-1,5-lactone 6-phosphate + H2O <=> 6-Phospho-D-gluconate (R02035, EC 3.1.1.31). Catalysed by 6-phosphogluconolactonase: HPSNT_05465.
3. 6-Phospho-D-gluconate <=> 2-Dehydro-3-deoxy-6-phospho-D-gluconate. 6-Phospho-D-gluconate <=> 2-Dehydro-3-deoxy-6-phospho-D-gluconate + H2O (R02036, EC 4.2.1.12). Catalysed by phosphogluconate dehydratase: HPSNT_05455.
4. 2-Dehydro-3-deoxy-6-phospho-D-gluconate <=> D-Glyceraldehyde 3-phosphate + Pyruvate (R05605, EC 4.1.2.14). Catalysed by 2-dehydro-3-deoxyphosphogluconate aldolase / (4S)-4-hydroxy-2-oxoglutarate aldolase: HPSNT_05450.

[Reaction sequence 24 (genes listed for only part of it)]
1. Acetyl-CoA <=> Malonyl-CoA. ATP + Acetyl-CoA + HCO3- <=> ADP + Orthophosphate + Malonyl-CoA (R00742, EC 6.4.1.2). Catalysed by acetyl-CoA carboxylase, biotin carboxylase subunit: HPSNT_05370; acetyl-CoA carboxylase carboxyl transferase subunit alpha: HPSNT_02870; acetyl-CoA carboxylase carboxyl transferase subunit beta: HPSNT_04915; acetyl-CoA carboxylase biotin carboxyl carrier protein: HPSNT_05365.
2. Malonyl-CoA <=> Malonyl-[acyl-carrier protein]. Malonyl-CoA + Acyl-carrier protein <=> CoA + Malonyl-[acyl-carrier protein] (R01626, EC 2.3.1.39). Catalysed by [acyl-carrier-protein] S-malonyltransferase: HPSNT_00620.
3. From the substrate of step 1: Acetyl-CoA <=> Acetyl-[acyl-carrier protein]. Reaction R01624. No gene is listed for this step.
4. Acetyl-[acyl-carrier protein] + Malonyl-[acyl-carrier protein] <=> Acetoacetyl-[acp]. Reaction R04355 (HPSNT_02875), as in step 1 of reaction sequence 1.
- Alternative to steps 3-4: Acetyl-CoA + Malonyl-[acyl-carrier protein] <=> Acetoacetyl-[acp]. Acetyl-CoA + Malonyl-[acyl-carrier protein] <=> Acetoacetyl-[acp] + CoA + CO2 (R10707, EC 2.3.1.180). Catalysed by 3-oxoacyl-[acyl-carrier-protein] synthase III: HPSNT_01190.

[Reaction sequence 25]
1. 5-(2-Hydroxyethyl)-4-methylthiazole <=> 4-Methyl-5-(2-phosphooxyethyl)thiazole. ATP + 5-(2-Hydroxyethyl)-4-methylthiazole <=> ADP + 4-Methyl-5-(2-phosphooxyethyl)thiazole (R04448, EC 2.7.1.50). Catalysed by hydroxyethylthiazole kinase: HPSNT_04380.
2. New starting compound: 4-Amino-5-hydroxymethyl-2-methylpyrimidine <=> 4-Amino-2-methyl-5-(phosphooxymethyl)pyrimidine. ATP + 4-Amino-5-hydroxymethyl-2-methylpyrimidine <=> ADP + 4-Amino-2-methyl-5-(phosphooxymethyl)pyrimidine (R03471, EC 2.7.1.49). Catalysed by hydroxymethylpyrimidine/phosphomethylpyrimidine kinase: HPSNT_04375.
3. 4-Amino-2-methyl-5-(phosphooxymethyl)pyrimidine <=> 4-Amino-5-hydroxymethyl-2-methylpyrimidine diphosphate. ATP + 4-Amino-2-methyl-5-(phosphooxymethyl)pyrimidine <=> ADP + 4-Amino-5-hydroxymethyl-2-methylpyrimidine diphosphate (R04509, EC 2.7.4.7). Catalysed by hydroxymethylpyrimidine/phosphomethylpyrimidine kinase: HPSNT_04375.
4. 4-Amino-5-hydroxymethyl-2-methylpyrimidine diphosphate + 4-Methyl-5-(2-phosphooxyethyl)thiazole <=> Thiamin monophosphate. 4-Amino-5-hydroxymethyl-2-methylpyrimidine diphosphate + 4-Methyl-5-(2-phosphooxyethyl)thiazole <=> Diphosphate + Thiamin monophosphate (R03223, EC 2.5.1.3). Catalysed by thiamine-phosphate pyrophosphorylase: thiE (HPSNT_04370).

[Reaction sequence 26]
1. alpha-D-Glucose <=> alpha-D-Glucose 6-phosphate. ATP + alpha-D-Glucose <=> ADP + alpha-D-Glucose 6-phosphate (R01786, EC 2.7.1.2). Catalysed by glucokinase: glk (HPSNT_05470).
2. alpha-D-Glucose 6-phosphate <=> D-Glucose 1-phosphate. D-Glucose 1-phosphate <=> alpha-D-Glucose 6-phosphate (R00959, EC 5.4.2.2). Catalysed by phosphomannomutase / phosphoglucomutase: HPSNT_06405.
3. D-Glucose 1-phosphate <=> UDP-glucose. UTP + D-Glucose 1-phosphate <=> Diphosphate + UDP-glucose (R00289, EC 2.7.7.9). Catalysed by UTP--glucose-1-phosphate uridylyltransferase: HPSNT_03330.

[Reaction sequence 27]
1. Phosphatidate <=> CDP-diacylglycerol. CTP + Phosphatidate <=> Diphosphate + CDP-diacylglycerol (R01799, EC 2.7.7.41). Catalysed by phosphatidate cytidylyltransferase: HPSNT_01260.
2. CDP-diacylglycerol <=> Phosphatidylserine. CDP-diacylglycerol + L-Serine <=> CMP + Phosphatidylserine (R01800, EC 2.7.8.8). Catalysed by CDP-diacylglycerol---serine O-phosphatidyltransferase: HPSNT_02030.
3. Phosphatidylserine <=> Phosphatidylethanolamine. Phosphatidylserine <=> Phosphatidylethanolamine + CO2 (R02055, EC 4.1.1.65). Catalysed by phosphatidylserine decarboxylase: HPSNT_06795.

[Reaction sequence 28]
1. L-Serine <=> O-Acetyl-L-serine. L-Serine + Acetyl-CoA <=> O-Acetyl-L-serine + CoA (R00586, EC 2.3.1.30). Catalysed by serine O-acetyltransferase: HPSNT_06055.
2. O-Acetyl-L-serine + Hydrogen sulfide <=> L-Cysteine. O-Acetyl-L-serine + Hydrogen sulfide <=> L-Cysteine + Acetate (R00897, EC 2.5.1.47). Catalysed by cysteine synthase: HPSNT_00710.

[Reaction sequence 29]
1. L-Proline <=> (S)-1-Pyrroline-5-carboxylate. L-Proline + Quinone <=> (S)-1-Pyrroline-5-carboxylate + Hydroquinone (R01253, EC 1.5.5.2). Catalysed by RHH-type transcriptional regulator, proline utilization regulon repressor / proline dehydrogenase / delta 1-pyrroline-5-carboxylate dehydrogenase: HPSNT_00245.
2. (S)-1-Pyrroline-5-carboxylate <=> L-Glutamate 5-semialdehyde. L-Glutamate 5-semialdehyde <=> (S)-1-Pyrroline-5-carboxylate + H2O (R03314). Non-enzymatic.
3. L-Glutamate 5-semialdehyde <=> L-Glutamate. L-Glutamate 5-semialdehyde + NADP+ + H2O <=> L-Glutamate + NADPH + H+ (R13148, EC 1.2.1.88). Catalysed by RHH-type transcriptional regulator, proline utilization regulon repressor / proline dehydrogenase / delta 1-pyrroline-5-carboxylate dehydrogenase: HPSNT_00245.

[Reaction sequence 30]
1. GDP-mannose <=> GDP-4-dehydro-6-deoxy-D-mannose. GDP-mannose <=> GDP-4-dehydro-6-deoxy-D-mannose + H2O (R00888, EC 4.2.1.47). Catalysed by GDPmannose 4,6-dehydratase: HPSNT_00205.
2. GDP-4-dehydro-6-deoxy-D-mannose <=> GDP-L-fucose. GDP-L-fucose + NADP+ <=> GDP-4-dehydro-6-deoxy-D-mannose + NADPH + H+ (R05692, EC 1.1.1.271). Catalysed by GDP-L-fucose synthase: HPSNT_00210.

[Reaction sequence 31 (genes listed for only part of it)]
1. Acetyl-CoA + Oxaloacetate <=> Citrate. Reaction R00351 (gltA), as in step 1 of reaction sequence 6.
2. Citrate <=> Isocitrate. Reaction R01325 (HPSNT_04020), as in step 2 of reaction sequence 6. Then: Reaction R01900 (HPSNT_04020), as in step 2 of reaction sequence 6. Alternatively: Reaction R01324 (HPSNT_04020), as in step 2 of reaction sequence 6.
3. Isocitrate <=> 2-Oxoglutarate. Reaction R01899 (HPSNT_00120), as in step 3 of reaction sequence 6. Then: Reaction R00268 (HPSNT_00120), as in step 3 of reaction sequence 6. Alternatively: Reaction R00267 (HPSNT_00120), as in step 3 of reaction sequence 6.
4. 2-Oxoglutarate + Enzyme N6-(lipoyl)lysine => [Dihydrolipoyllysine-residue succinyltransferase] S-succinyldihydrolipoyllysine. Reaction R00621 then R03316 or R01700. No gene is listed for this step.
5. [Dihydrolipoyllysine-residue succinyltransferase] S-succinyldihydrolipoyllysine => Succinyl-CoA + Enzyme N6-(dihydrolipoyl)lysine. Reaction R02570. No gene is listed for this step.
6. Enzyme N6-(dihydrolipoyl)lysine <=> Enzyme N6-(lipoyl)lysine. Reaction R07618. No gene is listed for this step.
- Alternative to steps 4-5: 2-Oxoglutarate <=> Succinyl-CoA. 2 Reduced ferredoxin + Succinyl-CoA + CO2 + 2 H+ <=> 2 Oxidized ferredoxin + 2-Oxoglutarate + CoA (R01197, EC 1.2.7.11, 1.2.7.3). Catalysed by 2-oxoglutarate/2-oxoacid ferredoxin oxidoreductase subunit alpha: oorA (HPSNT_03030); 2-oxoglutarate/2-oxoacid ferredoxin oxidoreductase subunit beta: oorB (HPSNT_03035); 2-oxoglutarate ferredoxin oxidoreductase subunit delta: oorD (HPSNT_03025); 2-oxoglutarate ferredoxin oxidoreductase subunit gamma: oorC (HPSNT_03040).
7. Succinyl-CoA <=> Succinate. Reaction R00405 or R00432 or R00727 or R10343. No gene is listed for this step.
8. Succinate <=> Fumarate. Quinone + Succinate <=> Hydroquinone + Fumarate (R02164, EC 1.3.5.1). Catalysed by succinate dehydrogenase flavoprotein subunit: HPSNT_01140; succinate dehydrogenase iron-sulfur subunit: frdB (HPSNT_01135); succinate dehydrogenase subunit C: HPSNT_01145.
9. Fumarate <=> (S)-Malate. (S)-Malate <=> Fumarate + H2O (R01082, EC 4.2.1.2). Catalysed by fumarate hydratase, class II: fumC (HPSNT_06650).
10. (S)-Malate <=> Oxaloacetate. (S)-Malate + Quinone <=> Oxaloacetate + Hydroquinone (R00361, EC 1.1.5.4). Catalysed by malate dehydrogenase (quinone): HPSNT_00600.

[Reaction sequence 32 (genes listed for only part of it)]
1. CO2 + D-Ribulose 1,5-bisphosphate <=> 3-Phospho-D-glycerate. Reaction R00024. No gene is listed for this step.
2. 3-Phospho-D-glycerate <=> 3-Phospho-D-glyceroyl phosphate. ATP + 3-Phospho-D-glycerate <=> ADP + 3-Phospho-D-glyceroyl phosphate (R01512, EC 2.7.2.3). Catalysed by phosphoglycerate kinase: pgk (HPSNT_06745).
3. 3-Phospho-D-glyceroyl phosphate <=> D-Glyceraldehyde 3-phosphate. D-Glyceraldehyde 3-phosphate + Orthophosphate + NAD+ <=> 3-Phospho-D-glyceroyl phosphate + NADH + H+ (R01061, EC 1.2.1.12). Catalysed by glyceraldehyde 3-phosphate dehydrogenase (phosphorylating): HPSNT_04780, HPSNT_06750.
4. D-Glyceraldehyde 3-phosphate <=> Glycerone phosphate (R01015, EC 5.3.1.1). Catalysed by triosephosphate isomerase (TIM): tpiA (HPSNT_01150).
5. D-Glyceraldehyde 3-phosphate + Glycerone phosphate <=> D-Fructose 1,6-bisphosphate. D-Fructose 1,6-bisphosphate <=> Glycerone phosphate + D-Glyceraldehyde 3-phosphate (R01068, EC 4.1.2.13). Catalysed by fructose-bisphosphate aldolase, class II: HPSNT_01040.
6. D-Fructose 1,6-bisphosphate <=> D-Fructose 6-phosphate. D-Fructose 1,6-bisphosphate + H2O <=> D-Fructose 6-phosphate + Orthophosphate (R00762, EC 3.1.3.11). Catalysed by fructose-1,6-bisphosphatase I: HPSNT_07700.
7. D-Fructose 6-phosphate + D-Glyceraldehyde 3-phosphate <=> D-Erythrose 4-phosphate + D-Xylulose 5-phosphate. Reaction R01067 (HPSNT_01940), as in step 1 of reaction sequence 15.
8. D-Erythrose 4-phosphate + Glycerone phosphate <=> Sedoheptulose 1,7-bisphosphate. Sedoheptulose 1,7-bisphosphate <=> Glycerone phosphate + D-Erythrose 4-phosphate (R01829, EC 4.1.2.13). Catalysed by fructose-bisphosphate aldolase, class II: HPSNT_01040.
9. From the product of step 7: D-Erythrose 4-phosphate + D-Fructose 6-phosphate <=> Sedoheptulose 7-phosphate + D-Glyceraldehyde 3-phosphate. Reaction R08575 (HPSNT_07410), as in step 2 of reaction sequence 15.
10. From the product of step 8: Sedoheptulose 1,7-bisphosphate <=> Sedoheptulose 7-phosphate. Reaction R01845. No gene is listed for this step.
11. Sedoheptulose 7-phosphate + D-Glyceraldehyde 3-phosphate <=> D-Ribose 5-phosphate + D-Xylulose 5-phosphate. Reaction R01641 (HPSNT_01940), as in step 3 of reaction sequence 15.
12. D-Ribose 5-phosphate <=> D-Ribulose 5-phosphate. Reaction R01056 (HPSNT_02950), as in step 5 of reaction sequence 15.
13. From the product of step 11: D-Xylulose 5-phosphate <=> D-Ribulose 5-phosphate. Reaction R01529 (HPSNT_07695), as in step 4 of reaction sequence 15.
14. D-Ribulose 5-phosphate <=> D-Ribulose 1,5-bisphosphate. Reaction R01523. No gene is listed for this step.

[Reaction sequence 33 (genes listed for only part of it)]
1. beta-D-Glucose 6-phosphate <=> D-Glucono-1,5-lactone 6-phosphate. Reaction R02736 (HPSNT_05460), as in step 1 of reaction sequence 23. Alternatively: beta-D-Glucose 6-phosphate + NAD+ <=> D-Glucono-1,5-lactone 6-phosphate + NADH + H+ (R10907, EC 1.1.1.363). Catalysed by glucose-6-phosphate 1-dehydrogenase: HPSNT_05460.
2. D-Glucono-1,5-lactone 6-phosphate <=> 6-Phospho-D-gluconate. Reaction R02035 (HPSNT_05465), as in step 2 of reaction sequence 23.
3. 6-Phospho-D-gluconate <=> D-Ribulose 5-phosphate. Reaction R01528 or R10221. No gene is listed for this step.
4. D-Ribulose 5-phosphate <=> D-Xylulose 5-phosphate. Reaction R01529 (HPSNT_07695), as in step 4 of reaction sequence 15.
5. From the product of step 3: D-Ribulose 5-phosphate <=> D-Ribose 5-phosphate. Reaction R01056 (HPSNT_02950), as in step 5 of reaction sequence 15.
6. D-Ribose 5-phosphate + D-Xylulose 5-phosphate <=> Sedoheptulose 7-phosphate + D-Glyceraldehyde 3-phosphate. Reaction R01641 (HPSNT_01940), as in step 3 of reaction sequence 15.
7. Sedoheptulose 7-phosphate + D-Glyceraldehyde 3-phosphate <=> D-Erythrose 4-phosphate + D-Fructose 6-phosphate. Reaction R08575 (HPSNT_07410), as in step 2 of reaction sequence 15.
8. D-Erythrose 4-phosphate + D-Xylulose 5-phosphate <=> D-Fructose 6-phosphate + D-Glyceraldehyde 3-phosphate. Reaction R01067 (HPSNT_01940), as in step 1 of reaction sequence 15.
9. D-Fructose 6-phosphate <=> alpha-D-Glucose 6-phosphate. alpha-D-Glucose 6-phosphate <=> D-Fructose 6-phosphate (R13199, EC 5.3.1.9). Catalysed by glucose-6-phosphate isomerase: pgi (HPSNT_05820).
10. alpha-D-Glucose 6-phosphate <=> beta-D-Glucose 6-phosphate (R02739, EC 5.3.1.9). Catalysed by glucose-6-phosphate isomerase: pgi.

[Reaction sequence 34 (genes listed for only part of it)]
1. GTP <=> Formamidopyrimidine nucleoside triphosphate. Reaction R00428 (folE, HPSNT_04960), as in step 1 of reaction sequence 4.
2. Formamidopyrimidine nucleoside triphosphate <=> 2,5-Diaminopyrimidine nucleoside triphosphate. Reaction R05046 (folE, HPSNT_04960), as in step 2 of reaction sequence 4.
3. 2,5-Diaminopyrimidine nucleoside triphosphate <=> 2,5-Diamino-6-(5'-triphosphoryl-3',4'-trihydroxy-2'-oxopentyl)-amino-4-oxopyrimidine. Reaction R05048 (folE, HPSNT_04960), as in step 3 of reaction sequence 4.
4. 2,5-Diamino-6-(5'-triphosphoryl-3',4'-trihydroxy-2'-oxopentyl)-amino-4-oxopyrimidine <=> 7,8-Dihydroneopterin 3'-triphosphate. Reaction R04639 (folE, HPSNT_04960), as in step 4 of reaction sequence 4.
5. 7,8-Dihydroneopterin 3'-triphosphate <=> Dihydroneopterin phosphate. Reaction R04638. No gene is listed for this step.
6. Dihydroneopterin phosphate <=> 7,8-Dihydroneopterin. Reaction R04621. No gene is listed for this step.
7. 7,8-Dihydroneopterin <=> 6-(Hydroxymethyl)-7,8-dihydropterin. 7,8-Dihydroneopterin <=> Glycolaldehyde + 6-(Hydroxymethyl)-7,8-dihydropterin (R03504, EC 4.1.2.25). Catalysed by 7,8-dihydroneopterin aldolase/epimerase/oxygenase: HPSNT_07490.
8. 6-(Hydroxymethyl)-7,8-dihydropterin <=> 6-Hydroxymethyl-7,8-dihydropterin diphosphate. ATP + 6-(Hydroxymethyl)-7,8-dihydropterin <=> AMP + 6-Hydroxymethyl-7,8-dihydropterin diphosphate (R03503, EC 2.7.6.3). Catalysed by 2-amino-4-hydroxy-6-hydroxymethyldihydropteridine diphosphokinase: HPSNT_02215.
9. From the product of step 7: 6-(Hydroxymethyl)-7,8-dihydropterin <=> Dihydropteroate. 6-(Hydroxymethyl)-7,8-dihydropterin + 4-Aminobenzoate <=> Dihydropteroate + H2O (R03066, EC 2.5.1.15). Catalysed by dihydropteroate synthase: HPSNT_06175.
10. From the product of step 8: 6-Hydroxymethyl-7,8-dihydropterin diphosphate <=> Dihydropteroate. 6-Hydroxymethyl-7,8-dihydropterin diphosphate + 4-Aminobenzoate <=> Diphosphate + Dihydropteroate (R03067, EC 2.5.1.15). Catalysed by dihydropteroate synthase: HPSNT_06175.
11. Dihydropteroate <=> Dihydrofolate. ATP + Dihydropteroate + L-Glutamate <=> ADP + Orthophosphate + Dihydrofolate (R02237, EC 6.3.2.12, 6.3.2.17). Catalysed by dihydrofolate synthase / folylpolyglutamate synthase: HPSNT_07755.
12. Dihydrofolate <=> Tetrahydrofolate. Reaction R00936 or R00939. No gene is listed for this step.

[Reaction sequence 35 (genes listed for only part of it)]
1. UDP-N-acetyl-alpha-D-glucosamine <=> UDP-3-O-(3-hydroxytetradecanoyl)-N-acetylglucosamine. (3R)-3-Hydroxytetradecanoyl-[acyl-carrier protein] + UDP-N-acetyl-alpha-D-glucosamine <=> Acyl-carrier protein + UDP-3-O-(3-hydroxytetradecanoyl)-N-acetylglucosamine (R04567, EC 2.3.1.129). Catalysed by UDP-N-acetylglucosamine acyltransferase: HPSNT_06865.
2. UDP-3-O-(3-hydroxytetradecanoyl)-N-acetylglucosamine <=> UDP-3-O-(3-hydroxytetradecanoyl)-D-glucosamine. UDP-3-O-(3-hydroxytetradecanoyl)-N-acetylglucosamine + H2O <=> UDP-3-O-(3-hydroxytetradecanoyl)-D-glucosamine + Acetate (R04587, EC 3.5.1.108). Catalysed by UDP-3-O-[3-hydroxymyristoyl] N-acetylglucosamine deacetylase: lpxC (HPSNT_02125).
3. UDP-3-O-(3-hydroxytetradecanoyl)-D-glucosamine <=> UDP-2,3-bis(3-hydroxytetradecanoyl)glucosamine. UDP-3-O-(3-hydroxytetradecanoyl)-D-glucosamine + (3R)-3-Hydroxytetradecanoyl-[acyl-carrier protein] <=> UDP-2,3-bis(3-hydroxytetradecanoyl)glucosamine + Acyl-carrier protein (R04550, EC 2.3.1.191). Catalysed by UDP-3-O-[3-hydroxymyristoyl] glucosamine N-acyltransferase: lpxD (HPSNT_01160).
4. UDP-2,3-bis(3-hydroxytetradecanoyl)glucosamine <=> Lipid X. UDP-2,3-bis(3-hydroxytetradecanoyl)glucosamine + H2O <=> UMP + Lipid X (R04549, EC 3.6.1.54). Catalysed by UDP-2,3-diacylglucosamine hydrolase: HPSNT_05255.
5. UDP-2,3-bis(3-hydroxytetradecanoyl)glucosamine + Lipid X <=> Lipid A disaccharide. UDP-2,3-bis(3-hydroxytetradecanoyl)glucosamine + Lipid X <=> UDP + Lipid A disaccharide (R04606, EC 2.4.1.182). Catalysed by lipid-A-disaccharide synthase: HPSNT_04485.
6. Lipid A disaccharide <=> 2,3,2'3'-Tetrakis(3-hydroxytetradecanoyl)-D-glucosaminyl-1,6-beta-D-glucosamine 1,4'-bisphosphate. ATP + Lipid A disaccharide <=> ADP + 2,3,2'3'-Tetrakis(3-hydroxytetradecanoyl)-D-glucosaminyl-1,6-beta-D-glucosamine 1,4'-bisphosphate (R04657, EC 2.7.1.130). Catalysed by tetraacyldisaccharide 4'-kinase: lpxK (HPSNT_01820).
7. 2,3,2'3'-Tetrakis(3-hydroxytetradecanoyl)-D-glucosaminyl-1,6-beta-D-glucosamine 1,4'-bisphosphate <=> 3-Deoxy-D-manno-octulosonyl-lipid IV(A). 2,3,2'3'-Tetrakis(3-hydroxytetradecanoyl)-D-glucosaminyl-1,6-beta-D-glucosamine 1,4'-bisphosphate + CMP-3-deoxy-D-manno-octulosonate <=> 3-Deoxy-D-manno-octulosonyl-lipid IV(A) + CMP (R04658, EC 2.4.99.12). Catalysed by 3-deoxy-D-manno-octulosonic-acid transferase: HPSNT_04950.
8. 3-Deoxy-D-manno-octulosonyl-lipid IV(A) <=> KDO2-lipid IVA. 3-Deoxy-D-manno-octulosonyl-lipid IV(A) + CMP-3-deoxy-D-manno-octulosonate <=> KDO2-lipid IVA + CMP (R05074, EC 2.4.99.13). Catalysed by 3-deoxy-D-manno-octulosonic-acid transferase: HPSNT_04950.
9. KDO2-lipid IVA <=> Lauroyl-KDO2-lipid IV(A). Dodecanoyl-[acyl-carrier protein] + KDO2-lipid IVA <=> Lauroyl-KDO2-lipid IV(A) + Acyl-carrier protein (R05146, EC 2.3.1.241). Catalysed by Kdo2-lipid IVA lauroyltransferase/acyltransferase: HPSNT_01585.
10. Lauroyl-KDO2-lipid IV(A) <=> KDO2-lipid A. Reaction R05075. No gene is listed for this step.

[Reaction sequence 36 (genes listed for only part of it)]
1. L-Aspartate <=> 4-Phospho-L-aspartate. Reaction R00480 (HPSNT_06160), as in step 1 of reaction sequence 9.
2. 4-Phospho-L-aspartate <=> L-Aspartate 4-semialdehyde. Reaction R02291 (HPSNT_05935), as in step 2 of reaction sequence 9.
3. L-Aspartate 4-semialdehyde <=> (2S,4S)-4-Hydroxy-2,3,4,5-tetrahydrodipicolinate. L-Aspartate 4-semialdehyde + Pyruvate <=> (2S,4S)-4-Hydroxy-2,3,4,5-tetrahydrodipicolinate + H2O (R10147, EC 4.3.3.7). Catalysed by 4-hydroxy-tetrahydrodipicolinate synthase: HPSNT_02335.
4. (2S,4S)-4-Hydroxy-2,3,4,5-tetrahydrodipicolinate <=> 2,3,4,5-Tetrahydrodipicolinate. 2,3,4,5-Tetrahydrodipicolinate + NAD+ + H2O <=> (2S,4S)-4-Hydroxy-2,3,4,5-tetrahydrodipicolinate + NADH + H+ (R04198, EC 1.17.1.8). Catalysed by 4-hydroxy-tetrahydrodipicolinate reductase: HPSNT_02620. Alternatively: 2,3,4,5-Tetrahydrodipicolinate + NADP+ + H2O <=> (2S,4S)-4-Hydroxy-2,3,4,5-tetrahydrodipicolinate + NADPH + H+ (R04199, EC 1.17.1.8). Catalysed by 4-hydroxy-tetrahydrodipicolinate reductase: HPSNT_02620.
5. 2,3,4,5-Tetrahydrodipicolinate <=> N-Succinyl-2-L-amino-6-oxoheptanedioate. Succinyl-CoA + 2,3,4,5-Tetrahydrodipicolinate + H2O <=> CoA + N-Succinyl-2-L-amino-6-oxoheptanedioate (R04365, EC 2.3.1.117). Catalysed by 2,3,4,5-tetrahydropyridine-2,6-dicarboxylate N-succinyltransferase: HPSNT_03220.
6. N-Succinyl-2-L-amino-6-oxoheptanedioate <=> N-Succinyl-LL-2,6-diaminoheptanedioate. Reaction R04475. No gene is listed for this step.
7. N-Succinyl-LL-2,6-diaminoheptanedioate <=> LL-2,6-Diaminoheptanedioate. N-Succinyl-LL-2,6-diaminoheptanedioate + H2O <=> Succinate + LL-2,6-Diaminoheptanedioate (R02734, EC 3.5.1.18). Catalysed by succinyl-diaminopimelate desuccinylase: HPSNT_01245.
8. LL-2,6-Diaminoheptanedioate <=> meso-2,6-Diaminoheptanedioate (R02735, EC 5.1.1.7). Catalysed by diaminopimelate epimerase: dapF (HPSNT_02910).
9. meso-2,6-Diaminoheptanedioate <=> L-Lysine. meso-2,6-Diaminoheptanedioate <=> L-Lysine + CO2 (R00451, EC 4.1.1.20). Catalysed by diaminopimelate decarboxylase: HPSNT_01635.

[Reaction sequence 37 (genes listed for only part of it)]
1. Acetyl-CoA <=> Pyruvate. 2 Reduced ferredoxin + Acetyl-CoA + CO2 + 2 H+ <=> 2 Oxidized ferredoxin + Pyruvate + CoA (R01196, EC 1.2.7.1, 1.2.7.11). Catalysed by pyruvate ferredoxin oxidoreductase alpha subunit: porA (HPSNT_05510); pyruvate ferredoxin oxidoreductase beta subunit: HPSNT_05515; pyruvate ferredoxin oxidoreductase delta subunit: porD (HPSNT_05505); pyruvate ferredoxin oxidoreductase gamma subunit: HPSNT_05500; 2-oxoglutarate/2-oxoacid ferredoxin oxidoreductase subunit alpha: oorA; 2-oxoglutarate/2-oxoacid ferredoxin oxidoreductase subunit beta: oorB. Alternatively: Pyruvate + CoA + Oxidized flavodoxin <=> Acetyl-CoA + CO2 + Reduced flavodoxin (R10866, EC 1.2.8.1). Catalysed by pyruvate synthase (flavodoxin) subunit D: porD.
2. Pyruvate <=> Phosphoenolpyruvate. ATP + Pyruvate + H2O <=> AMP + Phosphoenolpyruvate + Orthophosphate (R00199, EC 2.7.9.2). Catalysed by pyruvate, water dikinase: HPSNT_00770.
3. Phosphoenolpyruvate <=> Oxaloacetate. Reaction R00345. No gene is listed for this step.
4. Oxaloacetate <=> (S)-Malate. Reaction R00342. No gene is listed for this step.
5. (S)-Malate <=> Fumarate. Reaction R01082 (fumC), as in step 9 of reaction sequence 31.
6. Fumarate <=> Succinate. Reaction R02164 (HPSNT_01140, frdB, HPSNT_01145), as in step 8 of reaction sequence 31.
7. Succinate <=> Succinyl-CoA. Reaction R00405. No gene is listed for this step.
8. Succinyl-CoA <=> 2-Oxoglutarate. Reaction R01197 (oorA, oorB, oorD, oorC), as in the alternative to steps 4-5 of reaction sequence 31.
9. 2-Oxoglutarate <=> Isocitrate. Reaction R00267 (HPSNT_00120), as in step 3 of reaction sequence 6.
10. Isocitrate <=> cis-Aconitate. Reaction R01900 (HPSNT_04020), as in step 2 of reaction sequence 6.
11. cis-Aconitate <=> Citrate. Reaction R01325 (HPSNT_04020), as in step 2 of reaction sequence 6.
12. Citrate <=> (3S)-Citryl-CoA. Reaction R01322. No gene is listed for this step.
13. (3S)-Citryl-CoA <=> Oxaloacetate + Acetyl-CoA. Reaction R00354. No gene is listed for this step.

[Reaction sequence 38 (genes listed for only part of it)]
1. Malonyl-[acyl-carrier protein] <=> Malonyl-[acp] methyl ester. S-Adenosyl-L-methionine + Malonyl-[acyl-carrier protein] <=> S-Adenosyl-L-homocysteine + Malonyl-[acp] methyl ester (R09543, EC 2.1.1.197). Catalysed by malonyl-CoA O-methyltransferase: HPSNT_06300.
2. Malonyl-[acp] methyl ester <=> 3-Ketoglutaryl-[acp] methyl ester. Malonyl-[acp] methyl ester + Malonyl-[acyl-carrier protein] <=> 3-Ketoglutaryl-[acp] methyl ester + CO2 + Acyl-carrier protein (R10115, EC 2.3.1.179). Catalysed by 3-oxoacyl-[acyl-carrier-protein] synthase II: HPSNT_02875.
3. 3-Ketoglutaryl-[acp] methyl ester <=> 3-Hydroxyglutaryl-[acp] methyl ester. 3-Ketoglutaryl-[acp] methyl ester + NADPH + H+ <=> 3-Hydroxyglutaryl-[acp] methyl ester + NADP+ (R10116, EC 1.1.1.100). Catalysed by 3-oxoacyl-[acyl-carrier protein] reductase: fabG.
4. 3-Hydroxyglutaryl-[acp] methyl ester <=> Enoylglutaryl-[acp] methyl ester. 3-Hydroxyglutaryl-[acp] methyl ester <=> Enoylglutaryl-[acp] methyl ester + H2O (R10117, EC 4.2.1.59). Catalysed by 3-hydroxyacyl-[acyl-carrier-protein] dehydratase: fabZ.
5. Enoylglutaryl-[acp] methyl ester <=> Glutaryl-[acp] methyl ester. Enoylglutaryl-[acp] methyl ester + NADPH + H+ <=> Glutaryl-[acp] methyl ester + NADP+ (R10118, EC 1.3.1.10). Catalysed by enoyl-[acyl-carrier protein] reductase I: HPSNT_01155.
6. Glutaryl-[acp] methyl ester <=> 3-Ketopimeloyl-[acp] methyl ester. Glutaryl-[acp] methyl ester + Malonyl-[acyl-carrier protein] <=> 3-Ketopimeloyl-[acp] methyl ester + CO2 + Acyl-carrier protein (R10119, EC 2.3.1.179). Catalysed by 3-oxoacyl-[acyl-carrier-protein] synthase II: HPSNT_02875.
7. 3-Ketopimeloyl-[acp] methyl ester <=> 3-Hydroxypimeloyl-[acp] methyl ester. 3-Ketopimeloyl-[acp] methyl ester + NADPH + H+ <=> 3-Hydroxypimeloyl-[acp] methyl ester + NADP+ (R10120, EC 1.1.1.100). Catalysed by 3-oxoacyl-[acyl-carrier protein] reductase: fabG.
8. 3-Hydroxypimeloyl-[acp] methyl ester <=> Enoylpimeloyl-[acp] methyl ester. 3-Hydroxypimeloyl-[acp] methyl ester <=> Enoylpimeloyl-[acp] methyl ester + H2O (R10121, EC 4.2.1.59). Catalysed by 3-hydroxyacyl-[acyl-carrier-protein] dehydratase: fabZ.
9. Enoylpimeloyl-[acp] methyl ester <=> Pimeloyl-[acyl-carrier protein] methyl ester. Enoylpimeloyl-[acp] methyl ester + NADPH + H+ <=> Pimeloyl-[acyl-carrier protein] methyl ester + NADP+ (R10122, EC 1.3.1.10). Catalysed by enoyl-[acyl-carrier protein] reductase I: HPSNT_01155.
10. Pimeloyl-[acyl-carrier protein] methyl ester <=> Pimeloyl-[acyl-carrier protein]. Reaction R09725. No gene is listed for this step.

[Reaction sequence 39 (genes listed for only part of it)]
1. GTP <=> 2,5-Diamino-6-(5-phospho-D-ribosylamino)pyrimidin-4(3H)-one. GTP + 4 H2O <=> Formate + 2,5-Diamino-6-(5-phospho-D-ribosylamino)pyrimidin-4(3H)-one + 2 Orthophosphate (R00425, EC 3.5.4.25). Catalysed by GTP cyclohydrolase II: ribA (HPSNT_04140); 3,4-dihydroxy 2-butanone 4-phosphate synthase / GTP cyclohydrolase II: HPSNT_04150.
2. 2,5-Diamino-6-(5-phospho-D-ribosylamino)pyrimidin-4(3H)-one <=> 5-Amino-6-(5'-phosphoribosylamino)uracil. 2,5-Diamino-6-(5-phospho-D-ribosylamino)pyrimidin-4(3H)-one + H2O <=> 5-Amino-6-(5'-phosphoribosylamino)uracil + Ammonia (R03459, EC 3.5.4.26). Catalysed by diaminohydroxyphosphoribosylaminopyrimidine deaminase / 5-amino-6-(5-phosphoribosylamino)uracil reductase: HPSNT_07465.
3. 5-Amino-6-(5'-phosphoribosylamino)uracil <=> 5-Amino-6-(5'-phospho-D-ribitylamino)uracil. 5-Amino-6-(5'-phospho-D-ribitylamino)uracil + NADP+ <=> 5-Amino-6-(5'-phosphoribosylamino)uracil + NADPH + H+ (R03458, EC 1.1.1.193). Catalysed by diaminohydroxyphosphoribosylaminopyrimidine deaminase / 5-amino-6-(5-phosphoribosylamino)uracil reductase: HPSNT_07465.
4. 5-Amino-6-(5'-phospho-D-ribitylamino)uracil <=> 5-Amino-6-(1-D-ribitylamino)uracil. Reaction R07280. No gene is listed for this step.
5. New starting compound: D-Ribulose 5-phosphate <=> L-3,4-Dihydroxybutan-2-one 4-phosphate. D-Ribulose 5-phosphate <=> L-3,4-Dihydroxybutan-2-one 4-phosphate + Formate (R07281, EC 4.1.99.12). Catalysed by 3,4-dihydroxy 2-butanone 4-phosphate synthase / GTP cyclohydrolase II: HPSNT_04150.
6. 5-Amino-6-(1-D-ribitylamino)uracil + L-3,4-Dihydroxybutan-2-one 4-phosphate <=> 6,7-Dimethyl-8-(D-ribityl)lumazine. 5-Amino-6-(1-D-ribitylamino)uracil + L-3,4-Dihydroxybutan-2-one 4-phosphate <=> 6,7-Dimethyl-8-(D-ribityl)lumazine + 2 H2O + Orthophosphate (R04457, EC 2.5.1.78). Catalysed by 6,7-dimethyl-8-ribityllumazine synthase: ribH (HPSNT_00010).
7. 6,7-Dimethyl-8-(D-ribityl)lumazine <=> Riboflavin. 2 6,7-Dimethyl-8-(D-ribityl)lumazine <=> Riboflavin + 5-Amino-6-(1-D-ribitylamino)uracil (R00066, EC 2.5.1.9). Catalysed by riboflavin synthase: HPSNT_07900.
8. Riboflavin <=> FMN. ATP + Riboflavin <=> ADP + FMN (R00549, EC 2.7.1.26). Catalysed by riboflavin kinase / FMN adenylyltransferase: HPSNT_01945.
9. FMN <=> FAD. ATP + FMN <=> Diphosphate + FAD (R00161, EC 2.7.7.2). Catalysed by riboflavin kinase / FMN adenylyltransferase: HPSNT_01945.

[Reaction sequence 40 (genes listed for only part of it)]
1. alpha-D-Glucose <=> alpha-D-Glucose 6-phosphate. Reaction R01786 (glk), as in step 1 of reaction sequence 26.
2. alpha-D-Glucose 6-phosphate <=> D-Fructose 6-phosphate. Reaction R13199 (pgi), as in step 9 of reaction sequence 33.
3. D-Fructose 6-phosphate <=> D-Fructose 1,6-bisphosphate. Reaction R00756 or R05805. No gene is listed for this step.
4. D-Fructose 1,6-bisphosphate <=> Glycerone phosphate + D-Glyceraldehyde 3-phosphate. Reaction R01068 (HPSNT_01040), as in step 5 of reaction sequence 32.
5. Glycerone phosphate <=> D-Glyceraldehyde 3-phosphate. Reaction R01015 (tpiA), as in step 4 of reaction sequence 32.
6. D-Glyceraldehyde 3-phosphate <=> 3-Phospho-D-glyceroyl phosphate. Reaction R01061 (HPSNT_04780, HPSNT_06750), as in step 3 of reaction sequence 32.
7. 3-Phospho-D-glyceroyl phosphate <=> 3-Phospho-D-glycerate. Reaction R01512 (pgk), as in step 2 of reaction sequence 32.
8. 3-Phospho-D-glycerate <=> 2-Phospho-D-glycerate. 2-Phospho-D-glycerate <=> 3-Phospho-D-glycerate (R01518, EC 5.4.2.12). Catalysed by 2,3-bisphosphoglycerate-independent phosphoglycerate mutase: HPSNT_05025.
9. 2-Phospho-D-glycerate <=> Phosphoenolpyruvate. 2-Phospho-D-glycerate <=> Phosphoenolpyruvate + H2O (R00658, EC 4.2.1.11). Catalysed by enolase 1/2/3: eno (HPSNT_00935).
10. Phosphoenolpyruvate <=> Pyruvate. Reaction R00200. No gene is listed for this step.

[Reaction sequence 41]
1. D-Glyceraldehyde 3-phosphate + Pyruvate <=> 1-Deoxy-D-xylulose 5-phosphate. Pyruvate + D-Glyceraldehyde 3-phosphate <=> 1-Deoxy-D-xylulose 5-phosphate + CO2 (R05636, EC 2.2.1.7). Catalysed by 1-deoxy-D-xylulose-5-phosphate synthase: HPSNT_01905.
2. 1-Deoxy-D-xylulose 5-phosphate <=> 2-C-Methyl-D-erythritol 4-phosphate. 2-C-Methyl-D-erythritol 4-phosphate + NADP+ <=> 1-Deoxy-D-xylulose 5-phosphate + NADPH + H+ (R05688, EC 1.1.1.267). Catalysed by 1-deoxy-D-xylulose-5-phosphate reductoisomerase: HPSNT_01265.

Name of this pathway: Metabolic pathways - Helicobacter pylori SNT49
KEGG pathway hen01100
